One subsystem of filtered-Reactions.tbl (DriesClose/Validation-PaRMMoSaHN), a genome-scale metabolic model of an organism or community that the file does not name: 7 reactions and 3 genes.

1. L-Aspartate:2-oxoglutarate aminotransferase, EC 2.6.1.1
   2-Oxoglutarate + L-Aspartate <=> L-Glutamate + Oxaloacetate  (cytosol)
   Genes: KDHFCO_00365 or KDHFCO_00920 or KDHFCO_10455

2. L-Phenylalanine:2-oxoglutarate aminotransferase, EC 2.6.1.1, 2.6.1.57, 2.6.1.27
   2-Oxoglutarate + L-Phenylalanine <=> L-Glutamate + Phenylpyruvate  (cytosol)
   Genes: KDHFCO_00365 or KDHFCO_00920 or KDHFCO_10455

3. L-Tyrosine:2-oxoglutarate aminotransferase, EC 2.6.1.1
   2-Oxoglutarate + L-Tyrosine <=> L-Glutamate + p-hydroxyphenylpyruvate  (cytosol)
   Genes: KDHFCO_00365 or KDHFCO_00920 or KDHFCO_10455

4. L-Cysteine:2-oxoglutarate aminotransferase, EC 2.6.1.1
   2-Oxoglutarate + L-Cysteine <=> L-Glutamate + Mercaptopyruvate  (cytosol)
   Genes: KDHFCO_00365 or KDHFCO_00920 or KDHFCO_10455

5. L-Cysteate:2-oxoglutarate aminotransferase, EC 2.6.1.1
   2-Oxoglutarate + L-Cysteate <=> L-Glutamate + 3-Sulfopyruvate  (cytosol)
   Genes: KDHFCO_00365 or KDHFCO_00920 or KDHFCO_10455

6. 3-Sulfino-L-alanine:2-oxoglutarate aminotransferase, EC 2.6.1.1
   2-Oxoglutarate + 3-Sulfinoalanine <=> L-Glutamate + 3-Sulfinopyruvate  (cytosol)
   Genes: KDHFCO_00365 or KDHFCO_00920 or KDHFCO_10455

7. L-erythro-4-Hydroxyglutamate:2-oxoglutarate aminotransferase, EC 2.6.1.1
   2-Oxoglutarate + (2S,4R)-2-amino-4-hydroxypentanedioate <=> L-Glutamate + (2R)-2-hydroxy-4-oxopentanedioate  (cytosol)
   Genes: KDHFCO_00365 or KDHFCO_00920 or KDHFCO_10455

Genes: KDHFCO_00365, KDHFCO_00920, KDHFCO_10455

Subsystem: L-aspartate biosynthesis